A KEGG organism pathway
Organism: Rhodococcus sp. RCBS9 (Prokaryotes > Bacteria > Actinomycetota > Rhodococcus)
Derived from the reference map by orthology, which does not show that the pathway is active here.
Only part of this genome's gene assignments is listed here.

[Reaction sequence 1 (genes listed for only part of it)]
Step 1: alpha-D-Glucose => alpha-D-Glucose 6-phosphate. Polyphosphate + alpha-D-Glucose <=> Polyphosphate + alpha-D-Glucose 6-phosphate (R02189, EC 2.7.1.63). Catalysed by polyphosphate glucokinase: P0M12_25950.
Step 2: alpha-D-Glucose 6-phosphate <=> D-Fructose 6-phosphate (R13199, EC 5.3.1.9). Catalysed by glucose-6-phosphate isomerase: pgi (P0M12_04255).
Step 3: D-Fructose 6-phosphate => D-Fructose 1,6-bisphosphate. Reaction R00756 or R05805.
Step 4: D-Fructose 1,6-bisphosphate <=> Glycerone phosphate + D-Glyceraldehyde 3-phosphate (R01068, EC 4.1.2.13). Catalysed by fructose-bisphosphate aldolase, class II: fbaA (P0M12_19405).
Step 5: Glycerone phosphate <=> D-Glyceraldehyde 3-phosphate. D-Glyceraldehyde 3-phosphate <=> Glycerone phosphate (R01015, EC 5.3.1.1). Catalysed by triosephosphate isomerase (TIM): tpiA (P0M12_26855).
Step 6: D-Glyceraldehyde 3-phosphate <=> 3-Phospho-D-glyceroyl phosphate. D-Glyceraldehyde 3-phosphate + Orthophosphate + NAD+ <=> 3-Phospho-D-glyceroyl phosphate + NADH + H+ (R01061, EC 1.2.1.12). Catalysed by glyceraldehyde 3-phosphate dehydrogenase (phosphorylating): gap (P0M12_26845).
Step 7: 3-Phospho-D-glyceroyl phosphate <=> 3-Phospho-D-glycerate. Reaction R01512.
Step 8: 3-Phospho-D-glycerate <=> 2-Phospho-D-glycerate. Reaction R01518.
Step 9: 2-Phospho-D-glycerate <=> Phosphoenolpyruvate. 2-Phospho-D-glycerate <=> Phosphoenolpyruvate + H2O (R00658, EC 4.2.1.11). Catalysed by enolase 1/2/3: eno (P0M12_03485).
Step 10: Phosphoenolpyruvate => Pyruvate. ATP + Pyruvate <=> ADP + Phosphoenolpyruvate (R00200, EC 2.7.1.40). Catalysed by pyruvate kinase: pyk (P0M12_28395).

[Reaction sequence 2]
Step 1: beta-D-Glucose 6-phosphate => D-Glucono-1,5-lactone 6-phosphate. beta-D-Glucose 6-phosphate + NADP+ <=> D-Glucono-1,5-lactone 6-phosphate + NADPH + H+ (R02736, EC 1.1.1.363, 1.1.1.49). Catalysed by glucose-6-phosphate 1-dehydrogenase: zwf (P0M12_26925). Alternatively: beta-D-Glucose 6-phosphate + NAD+ <=> D-Glucono-1,5-lactone 6-phosphate + NADH + H+ (R10907, EC 1.1.1.363). Catalysed by glucose-6-phosphate 1-dehydrogenase: zwf.
Step 2: D-Glucono-1,5-lactone 6-phosphate => 6-Phospho-D-gluconate. D-Glucono-1,5-lactone 6-phosphate + H2O <=> 6-Phospho-D-gluconate (R02035, EC 3.1.1.31). Catalysed by 6-phosphogluconolactonase: pgl (P0M12_26915).
Step 3: 6-Phospho-D-gluconate => D-Ribulose 5-phosphate. 6-Phospho-D-gluconate + NADP+ <=> D-Ribulose 5-phosphate + CO2 + NADPH + H+ (R01528, EC 1.1.1.44). Catalysed by 6-phosphogluconate dehydrogenase: gnd (P0M12_12215), gndA (P0M12_27215). Alternatively: 6-Phospho-D-gluconate + NAD+ <=> D-Ribulose 5-phosphate + CO2 + NADH + H+ (R10221, EC 1.1.1.343). Catalysed by 6-phosphogluconate dehydrogenase: gnd, gndA.

[Reaction sequence 3]
Step 1: 3-Phospho-D-glycerate => 3-Phosphonooxypyruvate. 3-Phospho-D-glycerate + NAD+ <=> 3-Phosphonooxypyruvate + NADH + H+ (R01513, EC 1.1.1.95). Catalysed by D-3-phosphoglycerate dehydrogenase / 2-oxoglutarate reductase: serA (P0M12_24010).
Step 2: 3-Phosphonooxypyruvate => O-Phospho-L-serine. O-Phospho-L-serine + 2-Oxoglutarate <=> 3-Phosphonooxypyruvate + L-Glutamate (R04173, EC 2.6.1.52). Catalysed by phosphoserine aminotransferase: serC (P0M12_05150).
Step 3: O-Phospho-L-serine => L-Serine. O-Phospho-L-serine + H2O <=> L-Serine + Orthophosphate (R00582, EC 3.1.3.3). Catalysed by phosphoserine phosphatase: serB (P0M12_23800).

[Reaction sequence 4 (genes listed for only part of it)]
Step 1: D-Fructose 6-phosphate + D-Glyceraldehyde 3-phosphate <=> D-Erythrose 4-phosphate + D-Xylulose 5-phosphate (R01067, EC 2.2.1.1). Catalysed by transketolase: tkt (P0M12_26935).
Step 2: D-Erythrose 4-phosphate + D-Fructose 6-phosphate <=> Sedoheptulose 7-phosphate + D-Glyceraldehyde 3-phosphate. Sedoheptulose 7-phosphate + D-Glyceraldehyde 3-phosphate <=> D-Erythrose 4-phosphate + D-Fructose 6-phosphate (R08575, EC 2.2.1.2). Catalysed by transaldolase: tal (P0M12_26930).
Step 3: Sedoheptulose 7-phosphate + D-Glyceraldehyde 3-phosphate <=> D-Ribose 5-phosphate + D-Xylulose 5-phosphate (R01641, EC 2.2.1.1). Catalysed by transketolase: tkt.
Step 4: D-Xylulose 5-phosphate <=> D-Ribulose 5-phosphate. Reaction R01529.
Step 5: D-Ribulose 5-phosphate <=> D-Ribose 5-phosphate. Reaction R01056.

[Reaction sequence 5 (genes listed for only part of it)]
Step 1: CO2 + D-Ribulose 1,5-bisphosphate => 3-Phospho-D-glycerate. Reaction R00024.
Step 2: 3-Phospho-D-glycerate <=> 3-Phospho-D-glyceroyl phosphate. Reaction R01512.
Step 3: 3-Phospho-D-glyceroyl phosphate <=> D-Glyceraldehyde 3-phosphate. Reaction R01061 (gap), as in step 6 of reaction sequence 1.
Step 4: D-Glyceraldehyde 3-phosphate <=> Glycerone phosphate. Reaction R01015 (tpiA), as in step 5 of reaction sequence 1.
Step 5: D-Glyceraldehyde 3-phosphate + Glycerone phosphate <=> D-Fructose 1,6-bisphosphate. Reaction R01068 (fbaA), as in step 4 of reaction sequence 1.
Step 6: D-Fructose 1,6-bisphosphate => D-Fructose 6-phosphate. D-Fructose 1,6-bisphosphate + H2O <=> D-Fructose 6-phosphate + Orthophosphate (R00762, EC 3.1.3.11). Catalysed by fructose-1,6-bisphosphatase II: glpX (P0M12_03260).
Step 7: D-Fructose 6-phosphate + D-Glyceraldehyde 3-phosphate <=> D-Erythrose 4-phosphate + D-Xylulose 5-phosphate. Reaction R01067 (tkt), as in step 1 of reaction sequence 4.
Step 8: D-Erythrose 4-phosphate + Glycerone phosphate => Sedoheptulose 1,7-bisphosphate. Sedoheptulose 1,7-bisphosphate <=> Glycerone phosphate + D-Erythrose 4-phosphate (R01829, EC 4.1.2.13). Catalysed by fructose-bisphosphate aldolase, class II: fbaA.
Step 9: From the product of step 7: D-Erythrose 4-phosphate + D-Fructose 6-phosphate <=> Sedoheptulose 7-phosphate + D-Glyceraldehyde 3-phosphate. Reaction R08575 (tal), as in step 2 of reaction sequence 4.
Step 10: From the product of step 8: Sedoheptulose 1,7-bisphosphate => Sedoheptulose 7-phosphate. Reaction R01845.
Step 11: Sedoheptulose 7-phosphate + D-Glyceraldehyde 3-phosphate <=> D-Ribose 5-phosphate + D-Xylulose 5-phosphate. Reaction R01641 (tkt), as in step 3 of reaction sequence 4.
Step 12: D-Ribose 5-phosphate <=> D-Ribulose 5-phosphate. Reaction R01056.
Step 13: From the product of step 11: D-Xylulose 5-phosphate <=> D-Ribulose 5-phosphate. Reaction R01529.
Step 14: D-Ribulose 5-phosphate => D-Ribulose 1,5-bisphosphate. Reaction R01523.

[Reaction sequence 6 (genes listed for only part of it)]
Step 1: Glycine + Lipoylprotein => [Protein]-S8-aminomethyldihydrolipoyllysine + CO2. Reaction R03425.
Step 2: [Protein]-S8-aminomethyldihydrolipoyllysine + Tetrahydrofolate <=> Dihydrolipoylprotein + 5,10-Methylenetetrahydrofolate + Ammonia (R04125, EC 2.1.2.10). Catalysed by glycine cleavage system T protein (aminomethyltransferase): gcvT (P0M12_29555).
Step 3: Dihydrolipoylprotein => Lipoylprotein. Dihydrolipoylprotein + NAD+ <=> Lipoylprotein + NADH + H+ (R03815, EC 1.8.1.4). Catalysed by dihydrolipoyl dehydrogenase: lpdA (P0M12_05035), lpdA (P0M12_11950), lpdA (P0M12_20030).
Step 4: From the substrate of step 2: Glycine + Tetrahydrofolate => Ammonia + 5,10-Methylenetetrahydrofolate. Glycine + Tetrahydrofolate + NAD+ <=> 5,10-Methylenetetrahydrofolate + Ammonia + CO2 + NADH + H+ (R01221, EC 1.4.1.27). Catalysed by dihydrolipoyl dehydrogenase: lpdA; glycine cleavage system T protein (aminomethyltransferase): gcvT; glycine cleavage system H protein: gcvH (P0M12_27835).

[Further reactions]
* 3-Hydroxypropionyl-CoA => Propenoyl-CoA. 3-Hydroxypropionyl-CoA <=> Propenoyl-CoA + H2O (R03045, EC 4.2.1.17). Catalysed by 3-hydroxyacyl-CoA dehydrogenase / enoyl-CoA hydratase / 3-hydroxybutyryl-CoA epimerase: P0M12_14180.
* (R)-Methylmalonyl-CoA <=> Succinyl-CoA (R00833, EC 5.4.99.2). Catalysed by methylmalonyl-CoA mutase: mutA (P0M12_27150), scpA (P0M12_27155).
* Succinate <=> Fumarate. Quinone + Succinate <=> Hydroquinone + Fumarate (R02164, EC 1.3.5.1). Catalysed by succinate dehydrogenase cytochrome b subunit: P0M12_09625; succinate dehydrogenase membrane anchor subunit: P0M12_22570.
* Crotonoyl-CoA <=> (S)-3-Hydroxybutanoyl-CoA. (S)-3-Hydroxybutanoyl-CoA <=> Crotonoyl-CoA + H2O (R03026, EC 4.2.1.17). Catalysed by 3-hydroxyacyl-CoA dehydrogenase / enoyl-CoA hydratase / 3-hydroxybutyryl-CoA epimerase: P0M12_14180.
* (S)-3-Hydroxybutanoyl-CoA <=> Acetoacetyl-CoA. (S)-3-Hydroxybutanoyl-CoA + NAD+ <=> Acetoacetyl-CoA + NADH + H+ (R01975, EC 1.1.1.35). Catalysed by 3-hydroxyacyl-CoA dehydrogenase / enoyl-CoA hydratase / 3-hydroxybutyryl-CoA epimerase: P0M12_14180.
* Phosphoenolpyruvate => Oxaloacetate. Orthophosphate + Oxaloacetate <=> H2O + Phosphoenolpyruvate + CO2 (R00345, EC 4.1.1.31). Catalysed by phosphoenolpyruvate carboxylase: ppc (P0M12_26870).
* Succinate <=> Succinyl-CoA. ATP + Succinate + CoA <=> ADP + Orthophosphate + Succinyl-CoA (R00405, EC 6.2.1.5). Catalysed by succinyl-CoA synthetase alpha subunit: sucD (P0M12_04220); succinyl-CoA synthetase beta subunit: sucC (P0M12_04225).
* Acetyl phosphate <=> Acetyl-CoA. Acetyl-CoA + Orthophosphate <=> CoA + Acetyl phosphate (R00230, EC 2.3.1.8). Catalysed by phosphate acetyltransferase: pta (P0M12_19715).
* Propanoyl-CoA => Propenoyl-CoA. Propanoyl-CoA + Oxygen <=> Propenoyl-CoA + Hydrogen peroxide (R12356, EC 1.3.3.6). Catalysed by acyl-CoA oxidase: P0M12_20670.
* Oxaloacetate + Acetyl-CoA <=> Citrate. Citrate + CoA <=> Acetyl-CoA + H2O + Oxaloacetate (R00351, EC 2.3.3.1). Catalysed by citrate synthase: P0M12_05145.
* L-Serine => O-Acetyl-L-serine. L-Serine + Acetyl-CoA <=> O-Acetyl-L-serine + CoA (R00586, EC 2.3.1.30). Catalysed by serine O-acetyltransferase: cysE (P0M12_17625).
* Isocitrate => Glyoxylate. Isocitrate <=> Succinate + Glyoxylate (R00479, EC 4.1.3.1). Catalysed by isocitrate/methylisocitrate lyase: aceA (P0M12_20210).
* Pyruvate => Acetyl-CoA. Pyruvate + CoA + NAD+ <=> Acetyl-CoA + CO2 + NADH + H+ (R00209, EC 1.2.1.104). Catalysed by dihydrolipoyl dehydrogenase: lpdA.
* Butanoyl-CoA => Crotonoyl-CoA. Butanoyl-CoA + FAD <=> FADH2 + Crotonoyl-CoA (R01175, EC 1.3.3.6). Catalysed by acyl-CoA oxidase: P0M12_20670.
* 2-Oxoglutarate => Succinyl-CoA. 2-Oxoglutarate + CoA + NAD+ <=> Succinyl-CoA + CO2 + NADH + H+ (R08549, EC 1.2.1.105). Catalysed by dihydrolipoyl dehydrogenase: lpdA.
* alpha-D-Glucose 6-phosphate <=> beta-D-Fructose 6-phosphate (R02740, EC 5.3.1.9). Catalysed by glucose-6-phosphate isomerase: pgi.
* D-Gluconic acid => 6-Phospho-D-gluconate. ATP + D-Gluconic acid <=> ADP + 6-Phospho-D-gluconate (R01737, EC 2.7.1.12). Catalysed by gluconokinase: P0M12_08480, P0M12_13600.
* Formamide => Formate + Ammonia. Formamide + H2O <=> Formate + Ammonia (R00524, EC 3.5.1.49). Catalysed by formamidase: P0M12_20195.

[Other genes on the map]
* prpB (P0M12_07060): methylisocitrate lyase [K03417; EC 4.1.3.30]

Name of this pathway: Carbon metabolism - Rhodococcus sp. RCBS9
KEGG pathway rhrc01200
Class: Pathway map

[Modules complete in this genome]
* Serine biosynthesis, glycerate-3P => serine (M00020)
* Cysteine biosynthesis, serine => cysteine (M00021)
* Citrate cycle, first carbon oxidation, oxaloacetate => 2-oxoglutarate (M00010)
* Citrate cycle, second carbon oxidation, 2-oxoglutarate => oxaloacetate (M00011)
* Glyoxylate cycle (M00012)
* Pentose phosphate pathway, oxidative phase, glucose-6P => ribulose-5P (M00006)
* Glycolysis (Embden-Meyerhof pathway), glucose => pyruvate (M00001)
* Pentose phosphate pathway, non-oxidative phase, fructose-6P => ribose-5P (M00007)
* Phosphate acetyltransferase-acetate kinase pathway, acetyl-CoA => acetate (M00579)
* Methylcitrate cycle (M00982)
